Pentose phosphate pathway in Caldibacillus thermoamylovorans
Subsystem of Bacillus_thermoamylovorans (opencobra/cobratoolbox), a genome-scale metabolic model of Caldibacillus thermoamylovorans. It holds 25 reactions and 30 genes.

1. beta-D-Glucose-6-phosphateNADP+ 1-oxoreductase (G6PBDH), EC 1.1.1.363, 1.1.1.49
   NADP+ + beta-D-glucose 6-phosphate <=> H+ + NADPH + 6-phospho-D-glucono-1,5-lactone  (cytosol)
   Genes: g.239847.CDS.2318

2. glucose 6-phosphate dehydrogenase (G6PDH2r), EC 1.1.1.363, 1.1.1.49
   NADP+ + D-Glucose 6-phosphate <=> H+ + NADPH + 6-phospho-D-glucono-1,5-lactone  (cytosol)
   Genes: g.239847.CDS.2318

3. 6-phosphogluconolactonase (PGL), EC 3.1.1.31
   H2O + 6-phospho-D-glucono-1,5-lactone => H+ + 6-Phospho-D-gluconate  (cytosol)
   Genes: g.239847.CDS.1799 or g.239847.CDS.3114

4. 6-phosphogluconate dehydratase (EDD), EC 4.2.1.12
   6-Phospho-D-gluconate => H2O + 2-Dehydro-3-deoxy-D-gluconate 6-phosphate  (cytosol)

5. 2-dehydro-3-deoxy-phosphogluconate aldolase (EDA), EC 4.1.2.14, 4.1.2.55
   2-Dehydro-3-deoxy-D-gluconate 6-phosphate => pyruvate + Glyceraldehyde 3-phosphate  (cytosol)

6. 2-Deoxy-D-ribose-5-phosphate acetaldehyde-lyase (DRPAr)
   2-deoxy-D-ribose 5-phosphate(2-) <=> acetaldehyde + Glyceraldehyde 3-phosphate  (cytosol)
   Genes: g.239847.CDS.2621

7. transaldolase (TALA), EC 2.2.1.2
   Glyceraldehyde 3-phosphate + Sedoheptulose 7-phosphate <=> D-Fructose 6-phosphate + D-Erythrose 4-phosphate  (cytosol)
   Genes: g.239847.CDS.3112 or g.239847.CDS.910 or g.239847.CDS.3659

8. Sedoheptulose 1,7-bisphosphate D-glyceraldehyde-3-phosphate-lyase (FBA3), EC 4.1.2, 4.1.2.13
   Sedoheptulose 1,7-bisphosphate <=> Dihydroxyacetone phosphate + D-Erythrose 4-phosphate  (cytosol)
   Genes: (g.239847.CDS.3508 or g.239847.CDS.3614) or g.239847.CDS.1756

9. transketolase (TKT2), EC 2.2.1.1
   D-Erythrose 4-phosphate + D-xylulose 5-phosphate(2-) <=> D-Fructose 6-phosphate + Glyceraldehyde 3-phosphate  (cytosol)
   Genes: g.239847.CDS.3302 or g.239847.CDS.3324 or g.239847.CDS.55

10. transketolase (TKT1), EC 2.2.1.1
   alpha-D-Ribose 5-phosphate + D-xylulose 5-phosphate(2-) <=> Glyceraldehyde 3-phosphate + Sedoheptulose 7-phosphate  (cytosol)
   Genes: g.239847.CDS.3302 or g.239847.CDS.55 or g.239847.CDS.3324

11. ATPSedoheptulose 7-phosphate 1-phosphotransferase (PFK_3), EC 2.7.1, 2.7.1.11
   ATP + Sedoheptulose 7-phosphate => H+ + ADP + Sedoheptulose 1,7-bisphosphate  (cytosol)
   Genes: g.239847.CDS.2396 or g.239847.CDS.445

12. phosphogluconate dehydrogenase (GND), EC 1.1.1.351, 1.1.1.44
   NADP+ + 6-Phospho-D-gluconate => NADPH + CO2 + D-ribulose 5-phosphate(2-)  (cytosol)
   Genes: g.239847.CDS.320 or g.239847.CDS.2778

13. ribulose 5-phosphate 3-epimerase (RPE), EC 5.1.3.1
   D-ribulose 5-phosphate(2-) <=> D-xylulose 5-phosphate(2-)  (cytosol)
   Genes: (g.239847.CDS.1798 or g.239847.CDS.3017) or g.239847.CDS.3531

14. D-Xylulose 5-phosphate D-glyceraldehyde-3-phosphate-lyase (XU5PG3PL)
   phosphate + D-xylulose 5-phosphate(2-) => H2O + Acetyl phosphate + Glyceraldehyde 3-phosphate  (cytosol)
   Genes: g.239847.CDS.128

15. ribose-5-phosphate isomerase (RPI), EC 5.3.1.6
   alpha-D-Ribose 5-phosphate <=> D-ribulose 5-phosphate(2-)  (cytosol)
   Genes: g.239847.CDS.3389

16. phosphogluconate dehydrogenase, NAD-dependent (GND2)
   NAD+ + 6-Phospho-D-gluconate => NADH + CO2 + D-ribulose 5-phosphate(2-)  (cytosol)
   Genes: g.239847.CDS.320 or g.239847.CDS.2778

17. Glucose dehydrogenase (ubiquinone-8 as acceptor) (GLCDe)
   H2O [extracellular space] + D-glucose [extracellular space] + Ubiquinone-8 [cytosol] => H+ [extracellular space] + Ubiquinol-8 [cytosol] + D-gluconate [extracellular space]

18. Gluconate dehydratase (GLCND)
   D-gluconate => H2O + 2-Dehydro-3-deoxy-D-gluconate  (cytosol)
   Genes: g.239847.CDS.1933

19. gluconokinase (GNK), EC 2.7.1.12
   ATP + D-gluconate => H+ + ADP + 6-Phospho-D-gluconate  (cytosol)
   Genes: g.239847.CDS.216 or g.239847.CDS.216

20. phosphopentomutase (PPM), EC 5.4.2, 5.4.2.2, 5.4.2.7
   alpha-D-Ribose 1-phosphate <=> alpha-D-Ribose 5-phosphate  (cytosol)
   Genes: g.239847.CDS.2817 or g.239847.CDS.3678

21. phosphoribosylpyrophosphate synthetase (PRPPS), EC 2.7.6.1
   ATP + alpha-D-Ribose 5-phosphate <=> H+ + AMP + 5-Phospho-alpha-D-ribose 1-diphosphate  (cytosol)
   Genes: g.239847.CDS.206

22. D-ribulokinase (RBK_D)
   ATP + D-ribulose => H+ + ADP + D-ribulose 5-phosphate(2-)  (cytosol)
   Genes: g.239847.CDS.857 or g.239847.CDS.747

23. L-ribulokinase (L-ribulose) (RBK_L1), EC 2.7.1.16
   ATP + L-Ribulose => H+ + ADP + L-Ribulose 5-phosphate  (cytosol)
   Genes: g.239847.CDS.857

24. xylulokinase (XYLK), EC 2.7.1.17
   ATP + D-xylulose => H+ + ADP + D-xylulose 5-phosphate(2-)  (cytosol)
   Genes: g.239847.CDS.96

25. 2-Deoxy-D-ribose 1-phosphate 1,5-phosphomutase Pentose phosphate pathway EC:5.4.2.7 (r0570)
   2-Deoxy-D-ribose 1-phosphate <=> 2-deoxy-D-ribose 5-phosphate(2-)  (cytosol)
   Genes: g.239847.CDS.2817

Genes: g.239847.CDS.2621, g.239847.CDS.3508, g.239847.CDS.3614, g.239847.CDS.1756, g.239847.CDS.2318, g.239847.CDS.1933, g.239847.CDS.320, g.239847.CDS.2778, g.239847.CDS.216, g.239847.CDS.2396, g.239847.CDS.445, g.239847.CDS.1799, g.239847.CDS.3114, g.239847.CDS.2817, g.239847.CDS.3678, g.239847.CDS.206, g.239847.CDS.857, g.239847.CDS.747, g.239847.CDS.1798, g.239847.CDS.3017, g.239847.CDS.3531, g.239847.CDS.3389, g.239847.CDS.3112, g.239847.CDS.910, g.239847.CDS.3659, g.239847.CDS.3302, g.239847.CDS.55, g.239847.CDS.3324, g.239847.CDS.128, g.239847.CDS.96